One subsystem of Lactobacillus sp. UMNPBX11 (Tjmoutinho/Lactobacillus), a genome-scale metabolic model of Lactobacillus sp. UMNPBX11: 13 reactions and 12 genes.
The model file names no subsystems; reactions are grouped by the subsystem or pathway that their identifiers have in BiGG, VMH, KEGG or MetaCyc, so a group may be only a fragment of its pathway.

1. UTP:D-Tagatose 6-phosphate 1-phosphotransferase, EC 2.7.1.11
   UTP + D-Tagatose 6-phosphate <-> UDP + H+ + D-Tagatose 1,6-biphosphate  (cytosol)
   Genes: 2042036_._3_._peg_._1722 or 2042036_._3_._peg_._1723

2. CTP:D-Tagatose 6-phosphate 1-phosphotransferase, EC 2.7.1.11
   CTP + D-Tagatose 6-phosphate <-> H+ + CDP + D-Tagatose 1,6-biphosphate  (cytosol)
   Genes: 2042036_._3_._peg_._1722 or 2042036_._3_._peg_._1723

3. ATP:D-tagatose-6-phosphate 1-phosphotransferase, EC 2.7.1.11, 2.7.1.144, 2.7.1.56
   ATP + D-Tagatose 6-phosphate <-> ADP + H+ + D-Tagatose 1,6-biphosphate  (cytosol)
   Genes: 2042036_._3_._peg_._1416 or 2042036_._3_._peg_._278 or (2042036_._3_._peg_._1722 or 2042036_._3_._peg_._1723) or 2042036_._3_._peg_._1592

4. ITP:D-Tagatose 6-phosphate 1-phosphotransferase, EC 2.7.1.11
   ITP + D-Tagatose 6-phosphate <-> H+ + IDP + D-Tagatose 1,6-biphosphate  (cytosol)
   Genes: 2042036_._3_._peg_._1722 or 2042036_._3_._peg_._1723

5. UDPglucose 4-epimerase, EC 5.1.3.2
   UDP-glucose <-> UDP-galactose  (cytosol)
   Genes: 2042036_._3_._peg_._1585

6. UDP-D-galactopyranose furanomutase, EC 5.4.99.9
   UDP-galactose <-> UDP-D-galacto-1,4-furanose  (cytosol)
   Genes: 2042036_._3_._peg_._1472

7. UTP:alpha-D-galactose-1-phosphate uridylyltransferase, EC 2.7.7.10
   UTP + D-Galactose 1-phosphate <-> PPi + UDP-galactose  (cytosol)
   Genes: 2042036_._3_._peg_._1367 or 2042036_._3_._peg_._1593

8. a-galactosidase (stachyose), EC 3.2.1.22
   H2O + Stachyose -> Galactose + Melitose  (cytosol)
   Genes: 2042036_._3_._peg_._1564 or 2042036_._3_._peg_._1598

9. melibiose galactohydrolase, EC 3.2.1.22
   H2O + Melibiose <-> D-Glucose + Galactose  (cytosol)
   Genes: 2042036_._3_._peg_._1564 or 2042036_._3_._peg_._1598

10. ATP:D-galactose 1-phosphotransferase, EC 2.7.1.6
   ATP + Galactose <-> ADP + H+ + D-Galactose 1-phosphate  (cytosol)
   Genes: 2042036_._3_._peg_._1592

11. Raffinose galactohydrolase, EC 3.2.1.22
   H2O + Melitose -> Sucrose + Galactose  (cytosol)
   Genes: 2042036_._3_._peg_._1564 or 2042036_._3_._peg_._1598

12. sucrose glucohydrolase, EC 3.2.1.10, 3.2.1.20, 3.2.1.48
   H2O + Sucrose -> D-Glucose + D-Fructose  (cytosol)
   Genes: 2042036_._3_._peg_._1333

13. rxn03838, EC 3.2.1.22
   H2O + Manninotriose -> Galactose + Melibiose  (cytosol)
   Genes: 2042036_._3_._peg_._1564 or 2042036_._3_._peg_._1598

Genes: 2042036_._3_._peg_._1722, 2042036_._3_._peg_._1723, 2042036_._3_._peg_._1416, 2042036_._3_._peg_._278, 2042036_._3_._peg_._1592, 2042036_._3_._peg_._1585, 2042036_._3_._peg_._1333, 2042036_._3_._peg_._1472, 2042036_._3_._peg_._1564, 2042036_._3_._peg_._1598, 2042036_._3_._peg_._1367, 2042036_._3_._peg_._1593

Subsystem: Galactose metabolism